# Cardiolipin Biosynthesis CL(22:5(4Z,7Z,10Z,13Z,16Z)/20:3(11Z,14Z,17Z)/20:2(11Z,14Z)/22:5(4Z,7Z,10Z,13Z,16Z)) (SMP0334537)

Organism: Mus musculus
Category: Metabolite Pathway / Metabolic

## Description
Cardiolipin (CL) is an important component of the inner mitochondrial membrane where it constitutes about 20% of the total lipid composition. It is essential for the optimal function of numerous enzymes that are involved in mitochondrial energy metabolism (Wikipedia). Cardiolipin biosynthesis occurs mainly in the mitochondria, but there also exists an alternative synthesis route for CDP-diacylglycerol that takes place in the endoplasmic reticulum. This second route may supplement this pathway. All membrane-localized enzymes are coloured dark green in the image. First, dihydroxyacetone phosphate (or glycerone phosphate) from glycolysis is used by the cytosolic enzyme glycerol-3-phosphate dehydrogenase [NAD(+)] to synthesize sn-glycerol 3-phosphate. Second, the mitochondrial outer membrane enzyme glycerol-3-phosphate acyltransferase esterifies an acyl-group to the sn-1 position of sn-glycerol 3-phosphate to form 1-acyl-sn-glycerol 3-phosphate (lysophosphatidic acid or LPA). Third, the enzyme 1-acyl-sn-glycerol-3-phosphate acyltransferase converts LPA into phosphatidic acid (PA or 1,2-diacyl-sn-glycerol 3-phosphate) by esterifying an acyl-group to the sn-2 position of the glycerol backbone. PA is then transferred to the inner mitochondrial membrane to continue cardiolipin synthesis. Fourth, magnesium-dependent phosphatidate cytidylyltransferase catalyzes the conversion of PA into CDP-diacylglycerol. Fifth, CDP-diacylglycerol--glycerol-3-phosphate 3-phosphatidyltransferase synthesizes phosphatidylglycerophosphate (PGP). Sixth, phosphatidylglycerophosphatase and protein-tyrosine phosphatase dephosphorylates PGP to form phosphatidylglycerol (PG). Last, cardiolipin synthase catalyzes the synthesis of cardiolipin by transferring a phosphatidyl group from a second CDP-diacylglycerol to PG. It requires a divalent metal cation cofactor.

## Proteins
Glycerol-3-phosphate dehydrogenase [NAD(+)], cytoplasmic (Gpd1, P13707); Glycerol-3-phosphate dehydrogenase [NAD(+)], cytoplasmic (Gpd1, Q5DTS5); 1-Acyl-sn-glycerol-3-phosphate acyltransferase epsilon (Agpat5, Q9D1E8); 1-acyl-sn-glycerol-3-phosphate acyltransferase epsilon (Agpat5, Q8CGN6); Phosphatidate cytidylyltransferase 2 (Cds2, Q99L43); Phosphatidate cytidylyltransferase 2 (Cds2, Q6NSU1); CDP-diacylglycerol--glycerol-3-phosphate 3-phosphatidyltransferase, mitochondrial (Pgs1, Q8BHF7); CDP-diacylglycerol--glycerol-3-phosphate 3-phosphatidyltransferase, mitochondrial (Pgs1, Q8R4R7); Phosphatidylglycerophosphatase and protein-tyrosine phosphatase 1 (Ptpmt1, Q66GT5); Phosphatidylglycerophosphatase and protein-tyrosine phosphatase 1 (Ptpmt1, Q9D622); Glycerol-3-phosphate acyltransferase; Cardiolipin synthase

## Genes in the diagram
Gpam, Crls1

## Metabolites
Coenzyme A; Cytidine monophosphate; Cytidine triphosphate; Dihydroxyacetone phosphate; Eicosatrienoyl-CoA; Glycerol 3-phosphate; Hydrogen Ion; LysoPA(22:5(4Z,7Z,10Z,13Z,16Z)/0:0); NAD; NADH; Osbondoyl-CoA; PG(16:0/16:0); Phosphate; Pyrophosphate; Water

## Reactions among these elements
1. Dihydroxyacetone phosphate + NADH => Glycerol 3-phosphate + NAD; catalysed by Glycerol-3-phosphate dehydrogenase [NAD(+)], cytoplasmic (Gpd1)
2. Osbondoyl-CoA + Glycerol 3-phosphate => Coenzyme A + LysoPA(22:5(4Z,7Z,10Z,13Z,16Z)/0:0); catalysed by Glycerol-3-phosphate acyltransferase (Gpam)

## References
PMID 3027100, PMID 3755721, PMID 3015943, PMID 1721057, PMID 16682971, PMID 16141072